Organism: Mus musculus
Category: Metabolic
Propagated by homology from PW016941

Summary
A triglyceride (TG, triacylglycerol, TAG, or triacylglyceride) is an ester derived from glycerol and three fatty acids. Triglycerides are the main constituents of body fat in humans and other animals, as well as vegetable fat. They are also present in the blood to enable the bidirectional transference of adipose fat and blood glucose from the liver, and are a major component of human skin oils. (Wikipedia) De novo biosynthesis of triglycerides is also known as the phosphatidic acid pathway, and it is mainly associated with the liver and adipose tissue. All membrane-localized enzymes are coloured dark green in the image. First, dihydroxyacetone phosphate (or glycerone phosphate) from glycolysis is used by the cytosolic enzyme glycerol-3-phosphate dehydrogenase [NAD(+)] to synthesize sn-glycerol 3-phosphate. Second, the mitochondrial outer membrane enzyme glycerol-3-phosphate acyltransferase esterifies an acyl-group to the sn-1 position of sn-glycerol 3-phosphate to form 1-acyl-sn-glycerol 3-phosphate (lysophosphatidic acid or LPA). The next three steps are localized to the endoplasmic reticulum membrane. The enzyme 1-acyl-sn-glycerol-3-phosphate acyltransferase converts LPA into phosphatidic acid (1,2-diacyl-sn-glycerol 3-phosphate) by esterifying an acyl-group to the sn-2 position of the glycerol backbone. Next, magnesium-dependent phosphatidate phosphatase catalyzes the conversion of phosphatidic acid into diacylglycerol. Last, the enzyme diacylglycerol O-acyltransferase synthesizes triacylglycerol from diacylglycerol and a fatty acyl-CoA.

Reactions among these elements
1. PA(18:1(9Z)/16:0) + Water => DG(18:1(9Z)/16:0/0:0) + Phosphate; catalyst: Phosphatidate phosphatase
2. DG(18:1(9Z)/16:0/0:0) + Eicosapentaenoyl-CoA => TG(18:1(9Z)/16:0/20:5(5Z,8Z,11Z,14Z,17Z))[iso6] + Coenzyme A; catalyst: Diacylglycerol O-acyltransferase
3. Dihydroxyacetone phosphate + NADH => Glycerol 3-phosphate + NAD; catalyst: Glycerol-3-phosphate dehydrogenase [NAD(+)], cytoplasmic (Gpd1)
4. Oleoyl-CoA + Glycerol 3-phosphate => Coenzyme A + LysoPA(18:1(9Z)/0:0); catalyst: Glycerol-3-phosphate acyltransferase (Gpam), glycerol-3-phosphate acyltransferase

Proteins
Glycerol-3-phosphate dehydrogenase [NAD(+)], cytoplasmic (Gpd1, P13707)

Metabolites
Coenzyme A; DG(18:1(9Z)/16:0/0:0); Dihydroxyacetone phosphate; Eicosapentaenoyl-CoA; Glycerol 3-phosphate; Hydrogen Ion; LysoPA(18:1(9Z)/0:0); NAD; NADH; Oleoyl-CoA; PA(18:1(9Z)/16:0); Phosphate; TG(18:1(9Z)/16:0/20:5(5Z,8Z,11Z,14Z,17Z))[iso6]; Water

Pathway: De Novo Triacylglycerol Biosynthesis TG(18:1(9Z)/16:0/20:5(5Z,8Z,11Z,14Z,17Z)) (PW133477)